SRR22360819_bin.20 (ParkinsonLab/Chicken_microbiome): tetrahydromonapterin biosynthesis
Organism: an organism or community that the file does not name
5 reactions and 2 genes.

reaction | equation | compartment | EC | gene rule | PMID
GTP 7,8-8,9-dihydrolase | H2O + GTP => 2 H+ + Formate + 7,8-Dihydroneopterin 3'-triphosphate | cytosol | 3.5.4.16 | k141_45888_3483_2935 or k141_46097_2461_1916 | -
formamidopyrimidine nucleoside triphosphate amidohydrolase | H2O + Formamidopyrimidine nucleoside triphosphate <=> H+ + Formate + 2,5-Diaminopyrimidine nucleoside triphosphate | cytosol | 3.5.4.16 | k141_45888_3483_2935 or k141_46097_2461_1916 | -
2,5-Diaminopyrimidine nucleoside triphosphate mutase | 2,5-Diaminopyrimidine nucleoside triphosphate <=> 2,5-Diamino-6-(5'-triphosphoryl-3',4'-trihydroxy-2'-oxopentyl)- amino-4-oxopyrimidine | cytosol | 3.5.4.16 | k141_45888_3483_2935 or k141_46097_2461_1916 | -
2-Amino-4-hydroxy-6-(erythro-1,2,3-trihydroxypropyl) dihydropteridine triphosphate hydrolase | 2,5-Diamino-6-(5'-triphosphoryl-3',4'-trihydroxy-2'-oxopentyl)- amino-4-oxopyrimidine => H2O + 7,8-Dihydroneopterin 3'-triphosphate | cytosol | 3.5.4.16 | k141_45888_3483_2935 or k141_46097_2461_1916 | -
GTP 8,9-hydrolase | H2O + GTP => H+ + Formamidopyrimidine nucleoside triphosphate | cytosol | 3.5.4.16 | k141_45888_3483_2935 or k141_46097_2461_1916 | -